Alternate Carbon Metabolism in Escherichia coli (genome 562.48225) (part 1 of 2)
Subsystem of BiGGr 562_48225, a genome-scale metabolic model of Escherichia coli (genome 562.48225). It holds 208 reactions and 180 genes.
The model file names no subsystems; reactions are grouped by the subsystem or pathway that their identifiers have in BiGG, VMH, KEGG or MetaCyc, so a group may be only a fragment of its pathway.

1. phosphopentomutase (PPM), EC 5.4.2, 5.4.2.2, 5.4.2.7
   alpha-D-ribose 1-phosphate(2-) ⇌ D-ribofuranose 5-phosphate(2-)  (cytosol)
   Genes: AOFEPFPN_04234
   Rhea 18793

2. ribose 5-phosphate phosphatase (R5PP)
   H2O + D-ribofuranose 5-phosphate(2-) → phosphate + D-ribofuranose  (cytosol)
   Genes: AOFEPFPN_03407 or AOFEPFPN_01149 or AOFEPFPN_03559 or AOFEPFPN_01530 or AOFEPFPN_00006
   Rhea 29471

3. ribokinase (RBK), EC 2.7.1.15
   ATP(4-) + D-ribofuranose → ADP(3-) + hydron + D-ribofuranose 5-phosphate(2-)  (cytosol)
   Genes: AOFEPFPN_05100
   Rhea 13697

4. Propionate kinase (PPAKr), EC 2.7.2.15
   ADP(3-) + propanoyl phosphate(2-) ⇌ ATP(4-) + propionate  (cytosol)
   Genes: AOFEPFPN_00595
   Rhea 23148

5. xylulokinase (XYLK), EC 2.7.1.17
   ATP(4-) + D-xylulose → ADP(3-) + hydron + D-xylulose 5-phosphate(2-)  (cytosol)
   Genes: AOFEPFPN_04152 or AOFEPFPN_00146
   Rhea 10964

6. galactokinase (GALKr), EC 2.7.1.6
   ATP(4-) + alpha-D-galactose ⇌ ADP(3-) + alpha-D-galactose 1-phosphate(2-) + hydron  (cytosol)
   Genes: AOFEPFPN_03471
   Rhea 13553

7. UDPglucose--hexose-1-phosphate uridylyltransferase (UGLT), EC 2.7.7.12
   alpha-D-galactose 1-phosphate(2-) + UDP-alpha-D-glucose(2-) ⇌ D-glucopyranose 1-phosphate(2-) + UDP-alpha-D-galactose(2-)  (cytosol)
   Genes: AOFEPFPN_03470

8. phosphoglucomutase (PGMT), EC 5.4.2.2, 5.4.2.5, 5.4.2.8
   D-glucopyranose 1-phosphate(2-) ⇌ D-glucopyranose 6-phosphate(2-)  (cytosol)
   Genes: AOFEPFPN_01149 or AOFEPFPN_03537 or AOFEPFPN_02680

9. alpha,alpha-trehalose-phosphate synthase (UDP-forming) (TRE6PS), EC 2.4.1.15
   D-glucopyranose 6-phosphate(2-) + UDP-alpha-D-glucose(2-) → hydron + alpha,alpha-trehalose 6-phosphate(2-) + UDP(3-)  (cytosol)
   Genes: AOFEPFPN_02156
   Rhea 18889

10. lacaldehyde reductase (S-propane-1,2-diol forming) (LCARS), EC 1.1.1.77
   hydron + (S)-lactaldehyde + NADH(2-) ⇌ (S)-propane-1,2-diol + NAD(1-)  (cytosol)
   Genes: AOFEPFPN_01039
   Rhea 15933

11. aldehyde dehydrogenase (butanal, NAD) (ALDD4)
   butanal + H2O + NAD(1-) → butyrate + 2 hydron + NADH(2-)  (cytosol)
   Rhea 69088

12. Acetyl-CoA:butyrate-CoA transferase (BUTCT), EC 2.8.3.8
   acetyl-CoA(4-) + butyrate → acetate + butyryl-CoA(4-)  (cytosol)
   Genes: AOFEPFPN_01598 and AOFEPFPN_01599
   Rhea 30071

13. alcohol dehydrogenase (glycerol) (ALCD19), EC 1.1.1.21, 1.1.1.72
   D-glyceraldehyde + hydron + NADH(2-) ⇌ glycerol + NAD(1-)  (cytosol)
   Genes: AOFEPFPN_02585 or AOFEPFPN_02821
   Rhea 30027

14. glycerol kinase (GLYK), EC 2.7.1.30
   ATP(4-) + glycerol → ADP(3-) + sn-glycerol 3-phosphate(2-) + hydron  (cytosol)
   Genes: AOFEPFPN_04911
   Rhea 21644

15. glycerol-3-phosphatase (G3PT), EC 3.1.3.2, 3.1.3.21
   sn-glycerol 3-phosphate(2-) + H2O → glycerol + phosphate  (cytosol)
   Genes: AOFEPFPN_03407 or AOFEPFPN_03559
   Rhea 66372

16. Glycerol dehydrogenase (GLYCDx), EC 1.1.1.6
   glycerol + NAD(1-) → dihydroxyacetone + hydron + NADH(2-)  (cytosol)
   Genes: AOFEPFPN_04890
   Rhea 13769

17. Dihydroxyacetone phosphotransferase (DHAPT), EC 2.7.1.121
   dihydroxyacetone + phosphonatoenolpyruvate → glycerone phosphate(2-) + pyruvate  (cytosol)
   Genes: AOFEPFPN_02898 and AOFEPFPN_02900 and AOFEPFPN_01416 and AOFEPFPN_01417 and AOFEPFPN_02899
   Rhea 18381

18. Rhamnulose-1-phosphate aldolase (RMPA), EC 4.1.2.19
   L-rhamnulose 1-phosphate(2-) ⇌ glycerone phosphate(2-) + (S)-lactaldehyde  (cytosol)
   Genes: AOFEPFPN_04934
   Rhea 19689

19. Tagatose-bisphosphate aldolase (TGBPA), EC 4.1.2.40
   D-tagatofuranose 1,6-bisphosphate(4-) ⇌ glycerone phosphate(2-) + glyceraldehyde 3-phosphate(2-)  (cytosol)
   Genes: (AOFEPFPN_00583 and AOFEPFPN_00576) or (AOFEPFPN_01744 and AOFEPFPN_01743)

20. glycerol-3-phosphate dehydrogenase (NADP) (G3PD2), EC 1.1.1.94
   sn-glycerol 3-phosphate(2-) + NADP(3-) ⇌ glycerone phosphate(2-) + hydron + NADPH(4-)  (cytosol)
   Genes: AOFEPFPN_00102
   Rhea 11096

21. L-fuculose 1-phosphate aldolase (FCLPA), EC 4.1.2.17
   L-fuculose 1-phosphate(2-) ⇌ glycerone phosphate(2-) + (S)-lactaldehyde  (cytosol)
   Genes: AOFEPFPN_01099 or AOFEPFPN_01038
   Rhea 12933

22. alkaline phosphatase (ALKP), EC 3.1.3, 3.1.3.1, 3.1.3.2
   glycerone phosphate(2-) + H2O → dihydroxyacetone + phosphate  (cytosol)
   Genes: AOFEPFPN_01149
   Rhea 51728

23. lactaldehyde dehydrogenase (LCADi), EC 1.2.1.22
   H2O + (S)-lactaldehyde + NAD(1-) → 2 hydron + (S)-lactate + NADH(2-)  (cytosol)
   Genes: AOFEPFPN_02635
   Rhea 14277

24. sorbitol-6-phosphate dehydrogenase (SBTPD), EC 1.1.1.140
   NAD(1-) + D-glucitol 6-phosphate(2-) ⇌ beta-D-fructofuranose 6-phosphate(2-) + hydron + NADH(2-)  (cytosol)
   Genes: AOFEPFPN_01133
   Rhea 19837

25. mannose-6-phosphate isomerase (MAN6PI), EC 5.3.1.8
   alpha-D-mannose 6-phosphate(2-) ⇌ beta-D-fructofuranose 6-phosphate(2-)  (cytosol)
   Genes: AOFEPFPN_02504

26. mannitol-1-phosphate 5-dehydrogenase (M1PD), EC 1.1.1.17
   D-mannitol 1-phosphate(2-) + NAD(1-) ⇌ beta-D-fructofuranose 6-phosphate(2-) + hydron + NADH(2-)  (cytosol)
   Genes: AOFEPFPN_00113
   Rhea 19661

27. D-fructose 6-phosphate phosphatase (F6PP)
   beta-D-fructofuranose 6-phosphate(2-) + H2O → beta-D-fructofuranose + phosphate  (cytosol)
   Genes: AOFEPFPN_03407 or AOFEPFPN_00006 or AOFEPFPN_01149 or AOFEPFPN_01530 or AOFEPFPN_05028

28. xylose isomerase (XYLI2), EC 5.3.1.5
   D-glucopyranose ⇌ beta-D-fructofuranose  (cytosol)
   Genes: AOFEPFPN_00145

29. hexokinase (D-fructose:ATP) (HEX7), EC 2.7.1.1, 2.7.1.4
   ATP(4-) + beta-D-fructofuranose → ADP(3-) + beta-D-fructofuranose 6-phosphate(2-) + hydron  (cytosol)
   Genes: AOFEPFPN_03813

30. Allulose 6-phosphate epimerase (ALLULPE), EC 5.1.3, 5.1.3.-
   D-psicose 6-phosphate(2-) ⇌ beta-D-fructofuranose 6-phosphate(2-)  (cytosol)
   Genes: AOFEPFPN_04718

31. Galactitol-1-phosphate dehydrogenase (GLTPD), EC 1.1.1.251, 1.1.1.
   galactitol 1-phosphate(2-) + NAD(1-) ⇌ hydron + NADH(2-) + D-tagatopyranose 1-phosphate(2-)  (cytosol)
   Genes: AOFEPFPN_01749

32. Mannonate oxidoreductase (MANAO), EC 1.1.1.57
   D-mannonate + NAD(1-) ⇌ D-fructofuranuronate + hydron + NADH(2-)  (cytosol)
   Genes: AOFEPFPN_00706 and AOFEPFPN_02540

33. glucuronate isomerase (D-glucuronate) (GUI1), EC 5.3.1.12
   D-glucopyranuronate ⇌ D-fructofuranuronate  (cytosol)
   Genes: AOFEPFPN_00618
   Rhea 13049

34. tagaturonate reductase (TAGURr), EC 1.1.1.58
   D-altronate + NAD(1-) ⇌ hydron + NADH(2-) + D-tagaturonate  (cytosol)
   Genes: AOFEPFPN_02559
   Rhea 17813

35. 2-dehydro-L-gulonate reductase (NADH) (2DGULRx)
   2-dehydro-L-idonate + hydron + NADH(2-) → L-idonate + NAD(1-)  (cytosol)
   Genes: AOFEPFPN_00159
   Rhea 27818

36. L-idonate 5-dehydrogenase (IDOND), EC 1.1.1.264, 1.1.1.366
   5-dehydro-D-gluconate + hydron + NADH(2-) ⇌ L-idonate + NAD(1-)  (cytosol)
   Genes: GAP
   Rhea 21172

37. ureidoglycolate dehydrogenase (URDGLYCD), EC 1.1.1.154, 1.1.1.350
   NAD(1-) + (-)-ureidoglycolate → hydron + NADH(2-) + oxalurate  (cytosol)
   Genes: AOFEPFPN_03691
   Rhea 15329

38. 2,5-diketo-D-gluconate reductase (NADPH) (DKGLCNR2y), EC 1.1.1, 1.1.1.215
   2,5-didehydro-D-gluconate + hydron + NADPH(4-) → 5-dehydro-D-gluconate + NADP(3-)  (cytosol)
   Genes: AOFEPFPN_00159
   Rhea 27634

39. 5-keto-D-gluconate 5-reductase (5DKGR)
   D-gluconate + NAD(1-) ⇌ 5-dehydro-D-gluconate + hydron + NADH(2-)  (cytosol)
   Genes: AOFEPFPN_00961
   Rhea 23940

40. L-indonate 5-dehydrogenase (NADP) (IDOND2), EC 1.1.1.264
   5-dehydro-D-gluconate + hydron + NADPH(4-) → L-idonate + NADP(3-)  (cytosol)
   Genes: GAP
   Rhea 21176

41. aldehyde dehydrogenase (acetaldehyde, NADP) (ALDD2y), EC 1.2.1.-, 1.2.1.4, 1.2.1.5
   acetaldehyde + H2O + NADP(3-) → acetate + 2 hydron + NADPH(4-)  (cytosol)
   Genes: AOFEPFPN_00122 or AOFEPFPN_00712 or AOFEPFPN_00718 or AOFEPFPN_03712 or AOFEPFPN_04406
   Rhea 25298

42. 2-dehydro-L-gulonate reductase (NADPH) (2DGULRy)
   2-dehydro-L-idonate + hydron + NADPH(4-) → L-idonate + NADP(3-)  (cytosol)
   Genes: AOFEPFPN_00159
   Rhea 29839

43. aldehyde dehydrogenase (propanal, NADP) (ALDD3y)
   H2O + NADP(3-) + propanal → 2 hydron + NADPH(4-) + propionate  (cytosol)
   Genes: AOFEPFPN_00122 or AOFEPFPN_04406 or AOFEPFPN_00712
   Rhea 27918

44. Hydroxypyruvate reductase (NADPH) (HPYRRy), EC 1.1.1, 1.1.1.79, 1.1.1.81
   hydron + 3-hydroxypyruvate + NADPH(4-) → D-glycerate + NADP(3-)  (cytosol)
   Genes: AOFEPFPN_03105 or AOFEPFPN_00159
   Rhea 18657

45. 1,3-propanediol dehydrogenase (13PPDH2)
   3-hydroxypropanal + hydron + NADPH(4-) ⇌ propane-1,3-diol + NADP(3-)  (cytosol)
   Genes: AOFEPFPN_00712
   Rhea 35599

46. acrylyl-CoA reductase (PCNO), EC 1.3.1.-, 1.3.1.84
   NADP(3-) + propionyl-CoA(4-) ⇌ hydron + NADPH(4-) + acryloyl-CoA(4-)  (cytosol)
   Genes: AOFEPFPN_00473
   Rhea 26454

47. 3-keto-L-gulonate 6-phosphate decarboxylase (KG6PDC), EC 4.1.1.85
   3-dehydro-L-gulonate 6-phosphate + hydron → CO2 + L-xylulose 5-phosphate(2-)  (cytosol)
   Genes: AOFEPFPN_04477 or AOFEPFPN_00128
   Rhea 14353

48. L-xylulose 5-phosphate 3-epimerase (X5PL3E), EC 5.-.-.-, 5.1.3.22
   L-xylulose 5-phosphate(2-) → L-ribulose 5-phosphate(2-)  (cytosol)
   Genes: AOFEPFPN_04476 or AOFEPFPN_00127
   Rhea 18497

49. L-ribulose-phosphate 4-epimerase (RBP4E), EC 5.1.3.4
   L-ribulose 5-phosphate(2-) ⇌ D-xylulose 5-phosphate(2-)  (cytosol)
   Genes: AOFEPFPN_04154 or AOFEPFPN_04475 or AOFEPFPN_00126
   Rhea 22368

50. 2,3 dioxo-L-gulonate reductase (DOGULNR), EC 1.1.1.130
   2,3-diketogulonate + hydron + NADH(2-) → 3-dehydro-L-gulonate + NAD(1-)  (cytosol)
   Genes: AOFEPFPN_00135
   Rhea 21924

51. 3-keto-L-gulonate kinase (3KGK), EC 2.7.1.53
   3-dehydro-L-gulonate + ATP(4-) → 3-dehydro-L-gulonate 6-phosphate + ADP(3-) + hydron  (cytosol)
   Genes: AOFEPFPN_00129
   Rhea 28222

52. 2,5-diketo-D-gluconate reductase (DKGLCNR1)
   2,5-didehydro-D-gluconate + hydron + NADPH(4-) → 2-dehydro-L-idonate + NADP(3-)  (cytosol)
   Genes: AOFEPFPN_00711 or AOFEPFPN_03997
   Rhea 35111

53. 2-Dehydro-L-gulonate reductase to gluconate (NADH) (2DGULRGx)
   2-dehydro-L-idonate + hydron + NADH(2-) → D-gluconate + NAD(1-)  (cytosol)
   Genes: AOFEPFPN_00159

54. L-galactonate oxidoreductase (GALCTLO), EC 1.1.1.
   L-galactonate + NAD(1-) → hydron + NADH(2-) + D-tagaturonate  (cytosol)
   Genes: AOFEPFPN_00705 and AOFEPFPN_03517
   Rhea 30183

55. 3-(3-hydroxy-phenyl)propionate hydroxylase (3HPPPNH), EC 1.14.13.127
   3-(3-hydroxyphenyl)propanoate + hydron + NADH(2-) + dioxygen → 3-(2,3-dihydroxyphenyl)propanoate + H2O + NAD(1-)  (cytosol)
   Genes: AOFEPFPN_03850
   Rhea 24785

56. 2,3-dihydroxypheylpropionate 1,2-dioxygenase (HPPPNDO), EC 1.13.11.16
   3-(2,3-dihydroxyphenyl)propanoate + dioxygen → hydron + 2-hydroxy-6-oxonona-2,4-dienedioate  (cytosol)
   Genes: AOFEPFPN_03849

57. Hydroxypyruvate reductase (NADH) (HPYRRx), EC 1.1.1.26, 1.1.1.29, 1.1.1.81
   hydron + 3-hydroxypyruvate + NADH(2-) → D-glycerate + NAD(1-)  (cytosol)
   Genes: AOFEPFPN_03105 or AOFEPFPN_00159
   Rhea 17905

58. 7-?-hydroxysteroid dehydrogenase (CHOLID)
   Cholate c + NAD(1-) → 3alpha,12alpha-dihydroxy-7-oxo-5beta-cholanate + hydron + NADH(2-)  (cytosol)
   Genes: AOFEPFPN_02496
   Rhea 19409

59. 3-hydroxycinnamate hydroxylase (3HCINNMH), EC 1.14.13.127
   trans-3-coumarate + hydron + NADH(2-) + dioxygen → trans-caffeate + H2O + NAD(1-)  (cytosol)
   Genes: AOFEPFPN_03850

60. 2,3-dihydroxycinnamate 1,2-dioxygenase (DHCINDO), EC 1.13.11.16
   trans-caffeate + dioxygen → hydron + 2-hydroxy-6-oxonona-2,4,7-trienedioate  (cytosol)
   Genes: AOFEPFPN_03849

61. Propane-1,2-diol:NADP+ 1-oxidoreductase (PPDOy), EC 1.1.1
   hydron + (R)-lactaldehyde + NADPH(4-) → (R)-propane-1,2-diol + NADP(3-)  (cytosol)
   Genes: AOFEPFPN_03866

62. gamma-glutamyl-gamma aminobutyric acid dehydrogenase (GGGABADr), EC 1.2.1.-
   gamma-glutamyl-gamma-aminobutyraldehyde + H2O + NADP(3-) ⇌ 4-(L-gamma-glutamylamino)butanoate + 2 hydron + NADPH(4-)  (cytosol)
   Genes: GAP
   Rhea 28410

63. gamma-glutamyl-gamma-aminobutyric acid hydrolase (GGGABAH), EC 3.5.1.94
   4-(L-gamma-glutamylamino)butanoate + H2O → gamma-aminobutyric acid + L-glutamate(1-)  (cytosol)
   Genes: GAP
   Rhea 19737

64. gamma glutamyl putrescine synthase (GGPTRCS), EC 6.3.1.11
   ATP(4-) + L-glutamate(1-) + 1,4-butanediammonium → ADP(3-) + gamma-L-glutamylputrescinium(1+) + hydron + phosphate  (cytosol)
   Genes: GAP
   Rhea 13633

65. gamma glutamyl putrescine oxidase (GGPTRCO)
   gamma-L-glutamylputrescinium(1+) + H2O + dioxygen → gamma-glutamyl-gamma-aminobutyraldehyde + hydrogen peroxide + ammonium  (cytosol)
   Genes: GAP
   Rhea 28414

66. 2,5-diketo-D-gluconate reductase (NADH) (DKGLCNR2x)
   2,5-didehydro-D-gluconate + hydron + NADH(2-) → 5-dehydro-D-gluconate + NAD(1-)  (cytosol)
   Genes: AOFEPFPN_00159
   Rhea 30103

67. 5-dehydro-D-gluconate reductase (5DGLCNR), EC 1.1.1, 1.1.1.69
   5-dehydro-D-gluconate + hydron + NADPH(4-) → D-gluconate + NADP(3-)  (cytosol)
   Genes: GAP
   Rhea 23936

68. oxepin-CoA hydrolase/ 3-oxo-5,6-dehydrosuberyl-CoA semialdehyde dehydrogenase (NADP+) (OXCOAHDH)
   2-oxepin-2(3H)-ylideneacetyl-CoA(4-) + 2 H2O + NADP(3-) → 3-oxo-5,6-dehydrosuberyl-CoA(5-) + 2 hydron + NADPH(4-)  (cytosol)
   Genes: GAP
   Rhea 34875

69. 3-oxo-5,6-dehydrosuberyl-CoA thiolase (OXDHCOAT), EC 2.3.1.223
   3-oxo-5,6-dehydrosuberyl-CoA(5-) + coenzyme A(4-) → 2,3-didehydroadipoyl-CoA(5-) + acetyl-CoA(4-)  (cytosol)
   Genes: GAP
   Rhea 34799

70. 2,3-dehydroadipyl-CoA hydratase (DHACOAH), EC 4.2.1.17
   2,3-didehydroadipoyl-CoA(5-) + H2O ⇌ (3S)-hydroxyadipyl-CoA(5-)  (cytosol)
   Genes: GAP

71. 3-hydroxyadipyl-CoA dehydrogenase (NAD+) (HADPCOADH3), EC 1.1.1.157, 1.1.1.35
   (3S)-hydroxyadipyl-CoA(5-) + NAD(1-) ⇌ hydron + NADH(2-) + 3-oxoadipyl-CoA(5-)  (cytosol)
   Genes: GAP
   Rhea 34851

72. Oxalyl-CoA decarboxylase (OXCDC), EC 4.1.1.8
   hydron + oxalyl-CoA(5-) → CO2 + formyl-CoA(4-)  (cytosol)
   Genes: AOFEPFPN_01457
   Rhea 19333

73. Formyl-CoA Transferase (FORCT), EC 2.8.3.16
   formyl-CoA(4-) + oxalate(2-) ⇌ formate + oxalyl-CoA(5-)  (cytosol)
   Genes: AOFEPFPN_01456
   Rhea 16545

74. 2-Dehydro-L-gulonate reductase to gluconate (NADPH) (2DGULRGy)
   2-dehydro-L-idonate + hydron + NADPH(4-) → D-gluconate + NADP(3-)  (cytosol)
   Genes: AOFEPFPN_00159

75. lacaldehyde reductase (S-propane-1,2-diol forming) (LCARSyi)
   hydron + (S)-lactaldehyde + NADPH(4-) → (S)-propane-1,2-diol + NADP(3-)  (cytosol)
   Genes: AOFEPFPN_03866

76. Cinnamate dioxygenase (CINNDO), EC 1.14.12.19
   trans-cinnamate + hydron + NADH(2-) + dioxygen → (E)-3-[(5S,6R)-5,6-dihydroxycyclohexa-1,3-dienyl]acrylate + NAD(1-)  (cytosol)
   Genes: GAP
   Rhea 25058

77. 2,3-dihydroxycinnamate dehydrogenase (DHCIND), EC 1.3.1.87
   (E)-3-[(5S,6R)-5,6-dihydroxycyclohexa-1,3-dienyl]acrylate + NAD(1-) → trans-caffeate + hydron + NADH(2-)  (cytosol)
   Genes: GAP

78. Phenylpropanoate Dioxygenase (PPPNDO), EC 1.14.12.19
   hydron + NADH(2-) + dioxygen + 3-phenylpropionate → 3-(cis-5,6-dihydroxycyclohexa-1,3-dienyl)propanoate + NAD(1-)  (cytosol)
   Genes: GAP
   Rhea 20357

79. 2,3-dihydroxyphenylpropionate dehydrogenase (DHPPD), EC 1.3.1.87
   3-(cis-5,6-dihydroxycyclohexa-1,3-dienyl)propanoate + NAD(1-) → 3-(2,3-dihydroxyphenyl)propanoate + hydron + NADH(2-)  (cytosol)
   Genes: GAP
   Rhea 25062

80. Methylmalonyl-CoA decarboxylase (MMCD), EC 4.1.1.41, 4.1.1.9
   hydron + (S)-methylmalonyl-CoA(5-) → CO2 + propionyl-CoA(4-)  (cytosol)
   Genes: GAP
   Rhea 61340

81. Phosphate acetyltransferase (PTA2), EC 2.3.1.222, 2.3.1.8
   phosphate + propionyl-CoA(4-) → coenzyme A(4-) + propanoyl phosphate(2-)  (cytosol)
   Genes: AOFEPFPN_01526
   Rhea 28046

82. acetate-CoA ligase (ADP-forming) (ACCOAL), EC 6.2.1.13
   ATP(4-) + coenzyme A(4-) + propionate → ADP(3-) + phosphate + propionyl-CoA(4-)  (cytosol)
   Genes: AOFEPFPN_04741 or AOFEPFPN_03858
   Rhea 29843

83. 2-methylcitrate synthase (MCITS), EC 2.3.3.5
   H2O + oxaloacetate(2-) + propionyl-CoA(4-) → 2-methylcitrate(3-) + coenzyme A(4-) + hydron  (cytosol)
   Genes: AOFEPFPN_03860
   Rhea 57492

84. 2-methylcitrate dehydratase (MCITD), EC 4.2.1.79
   2-methylcitrate(3-) → (Z)-but-2-ene-1,2,3-tricarboxylate + H2O  (cytosol)
   Genes: AOFEPFPN_03859
   Rhea 57496

85. 2-methylisocitrate dehydratase (MICITDr), EC 4.2.1.99
   (Z)-but-2-ene-1,2,3-tricarboxylate + H2O ⇌ (2S,3R)-3-hydroxybutane-1,2,3-tricarboxylate  (cytosol)
   Genes: AOFEPFPN_04091
   Rhea 17941

86. methylisocitrate lyase (MCITL2), EC 4.1.3.30
   (2S,3R)-3-hydroxybutane-1,2,3-tricarboxylate ⇌ pyruvate + succinate(2-)  (cytosol)
   Genes: AOFEPFPN_03861
   Rhea 16809

87. 2-dehydro-3-deoxy-6-phosphogalactonate aldolase (DDPGALA), EC 4.1.2.21, 4.1.2.55
   6-phosphonato-2-dehydro-3-deoxy-D-galactate(3-) ⇌ glyceraldehyde 3-phosphate(2-) + pyruvate  (cytosol)
   Genes: AOFEPFPN_00010

88. Glyceraldehyde-3-phosphate phosphatase (GAPP)
   glyceraldehyde 3-phosphate(2-) + H2O → D-glyceraldehyde + phosphate  (cytosol)
   Genes: AOFEPFPN_02389

89. 2-dehydro-3-deoxy-D-arabinonate Aldolase (2DDARAA)
   2-dehydro-3-deoxy-D-arabinonate ⇌ (Z)-1,2-ethenediol + pyruvate  (cytosol)
   Genes: AOFEPFPN_04326

90. 2-keto-3-deoxy-L-rhamnonate aldolase (LKDRA)
   2-dehydro-3-deoxy-L-rhamnonate ⇌ (S)-lactaldehyde + pyruvate  (cytosol)
   Genes: AOFEPFPN_01576
   Rhea 25784

91. Propanoyl-CoA: succinate CoA-transferase (PPCSCT), EC 2.8.3.1
   propionyl-CoA(4-) + succinate(2-) → propionate + succinyl-CoA(5-)  (cytosol)
   Genes: GAP
   Rhea 28010

92. Methylmalonyl-CoA mutase (MMM)
   succinyl-CoA(5-) → (S)-methylmalonyl-CoA(5-)  (cytosol)
   Genes: AOFEPFPN_00906

93. maltose O-acetyltransferase (MALTATr), EC 2.3.1.79
   acetyl-CoA(4-) + maltose ⇌ 1-O-acetylmaltose + coenzyme A(4-)  (cytosol)
   Genes: AOFEPFPN_03750
   Rhea 10456

94. D-glucose O-acetyltransferase (GLCATr), EC 2.3.1.79
   acetyl-CoA(4-) + D-glucopyranose ⇌ 6-O-acetyl-beta-D-glucose + coenzyme A(4-)  (cytosol)
   Genes: AOFEPFPN_03750

95. 2-Oxobutanoate formate lyase (OBTFL), EC 2.3.1, 2.3.1.54
   2-oxobutanoate + coenzyme A(4-) → formate + propionyl-CoA(4-)  (cytosol)
   Genes: (AOFEPFPN_03268 and AOFEPFPN_03267 and AOFEPFPN_01277) or (AOFEPFPN_03268 and AOFEPFPN_03267) or (AOFEPFPN_03268 and AOFEPFPN_00596)
   Rhea 28054

96. phenylacetate-CoA ligase (PACCOAL), EC 6.2.1.30
   ATP(4-) + coenzyme A(4-) + phenylacetate → adenosine 5'-monophosphate(2-) + phenylacetyl-CoA(4-) + diphosphate(3-)  (cytosol)
   Genes: GAP
   Rhea 20956

97. phenylacetyl-CoA thioesterase (PACOAT)
   H2O + phenylacetyl-CoA(4-) → coenzyme A(4-) + hydron + phenylacetate  (cytosol)
   Genes: GAP
   Rhea 70427

98. aldehyde dehydrogenase (phenylacetaldehyde, NAD) (ALDD19xr), EC 1.2.1.39, 1.2.1.5
   H2O + NAD(1-) + phenylacetaldehyde ⇌ 2 hydron + NADH(2-) + phenylacetate  (cytosol)
   Genes: GAP
   Rhea 21392

99. NADPH-dependent curcumin reductase (CURR)
   curcumin + hydron + NADPH(4-) → dihydrocurcumin + NADP(3-)  (cytosol)
   Genes: GAP
   Rhea 34819

100. NADPH-dependent dihydrocurcumin reductase (DHCURR)
   dihydrocurcumin + hydron + NADPH(4-) → NADP(3-) + tetrahydrocurcumin  (cytosol)
   Genes: GAP
   Rhea 34811

101. 3-sulfolactaldehyde reductase (3SLAR)
   hydron + NADH(2-) + 3-sulfolactaldehyde(1-) → 3-sulfopropanediol(1-) + NAD(1-)  (cytosol)
   Genes: GAP

102. malate decarboxylating oxidoreductase (decarboxylating) (MALDDH), EC 1.1.1.83
   (R)-malate(2-) + NAD(1-) → CO2 + NADH(2-) + pyruvate  (cytosol)
   Genes: GAP
   Rhea 18365